Beta-alanine metabolism in Staphylococcus aureus subsp aureus 11819 97
Subsystem of AGORA2 Staphylococcus aureus subsp aureus 11819 97, a genome-scale metabolic model of Staphylococcus aureus subsp aureus 11819 97, version 2.01. It holds 4 reactions and 3 genes.

reaction | equation | compartment | EC | gene rule | PMID
Aminobutyraldehyde Dehydrogenase | 4-Aminobutanal + H2O + NAD+ -> 4-Aminobutanoate + 2 H+ + NADH | cytosol | 1.2.1.-, 1.2.1.19, 1.2.1.3 | MS7_RS11465 or MS7_RS10485 | -
4-Aminobutyraldehyde:nad[c]+ oxidoreductase | 4-Aminobutanal + H2O + NADP+ <-> 4-Aminobutanoate + 2 H+ + NADPH | cytosol | 1.2.1.3 | MS7_RS11465 or MS7_RS10485 | -
Aspartate 1-Decarboxylase | L-aspartate + H+ -> beta-alanine + CO2 | cytosol | 4.1.1.11, 4.1.1.15 | 1123523.3.2530.peg | -
Beta-Aminopropion Aldehyde:NAD+ Oxidoreductase | beta-Aminopropion aldehyde + H2O + NAD+ -> beta-alanine + 2 H+ + NADH | cytosol | - | MS7_RS11465 or MS7_RS10485 | -

Genes: MS7_RS11465, MS7_RS10485, 1123523.3.2530.peg